Histidine metabolism in an organism or community that the file does not name
Subsystem of Model Exported from COBRA Toolbox (Rimmi-K/chkn26), a genome-scale metabolic model of an organism or community that the file does not name. It holds 13 reactions and 15 genes.

1. histidine decarboxylase (HISDC), EC 4.1.1.22
   H+ + L-histidine => CO2 + histamium  (cytosol)
   Genes: 415454

2. S-Adenosyl-L-methionine:histamine N-tele-methyltransferase (SAMHISTA), EC 2.1.1.8
   S-Adenosyl-L-methionine + histamium => H+ + S-Adenosyl-L-homocysteine + N(tele)-methylhistaminium  (cytosol)
   Genes: 424298

3. N-Methylhistamine:oxygen oxidoreductase (deaminating) (MHISOR), EC 1.4.3.4
   H2O + O2 + N(tele)-methylhistaminium => Hydrogen peroxide + Ammonium + 1-methylimidazole-4-acetaldehyde  (cytosol)
   Genes: 418563 or 418561

4. 3-Methylimidazole acetaldehyde:NAD+ oxidoreductase (MACOXO), EC 1.2.1.5
   H2O + NAD+ + 1-methylimidazole-4-acetaldehyde => 2 H+ + NADH + 3-Methylimidazoleacetic acid  (cytosol)
   Genes: (428812 and 428813) or 395389

5. Histaminase (HISTASEe), EC 1.4.3.22
   H2O + O2 + histamium => Ammonium + Hydrogen peroxide + imidazole-4-acetaldehyde  (unknownCompartment2)
   Genes: 100858159

6. Imidazole acetaldeyde dehydrogenase (IMACTD), EC 1.2.1.3
   H2O + NAD+ + imidazole-4-acetaldehyde => 2 H+ + NADH + imidazol-4-ylacetate  (cytosol)
   Genes: 426812 or 417615 or 424405

7. histidase (HISD), EC 4.3.1.3
   L-histidine => Ammonium + Urocanate  (cytosol)
   Genes: 378924

8. Urocanase (URCN), EC 4.2.1.49
   H2O + Urocanate => 4-Imidazolone-5-propanoate  (cytosol)
   Genes: 416035

9. Imidazolonepropionase (IZPN), EC 3.5.2.7
   H2O + 4-Imidazolone-5-propanoate => H+ + N-Formimidoyl-L-glutamate  (cytosol)
   Genes: 417917

10. Glutamate formimidoyltransferase (GluForTx), EC 2.1.2.5
   H+ + 5,6,7,8-Tetrahydrofolate + N-Formimidoyl-L-glutamate => L-glutamate(1-) + 5-Formiminotetrahydrofolate  (cytosol)
   Genes: 395726

11. Imidazole acetaldeyde dehydrogenase (IMACTDm), EC 1.2.1.3
   NAD+ + H2O + imidazole-4-acetaldehyde => 2 H+ + NADH + imidazol-4-ylacetate  (unknownCompartment5)
   Genes: 426812

12. 3-Methylimidazole acetaldehyde:NAD+ oxidoreductase (MACOXOn), EC 1.2.1.5
   H2O + NAD+ + 1-methylimidazole-4-acetaldehyde => 2 H+ + NADH + 3-Methylimidazoleacetic acid  (unknownCompartment6)
   Genes: 395389

13. Glutamate formimidoyltransferase, golgi apparatus (GluForTxg), EC 2.1.2.5
   H+ + 5,6,7,8-Tetrahydrofolate + N-Formimidoyl-L-glutamate => L-glutamate(1-) + 5-Formiminotetrahydrofolate  (unknownCompartment3)
   Genes: 395726

Genes: 415454, 100858159, 426812, 417615, 424405, 424298, 418563, 418561, 428812, 428813, 395389, 378924, 416035, 417917, 395726